A KEGG organism pathway
Organism: Mycobacterium tuberculosis F11 (Prokaryotes > Bacteria > Actinomycetota > Mycobacterium)
Genes are placed on KEGG's reference pathway by orthology. The organism may not use every step.

## Reaction sequence 1
Step 1: D-Fructose 6-phosphate => D-Glucosamine 6-phosphate. L-Glutamine + D-Fructose 6-phosphate <=> L-Glutamate + D-Glucosamine 6-phosphate (R00768, EC 2.6.1.16). Catalysed by glutamine---fructose-6-phosphate transaminase (isomerizing): TBFG_13473.
Step 2: D-Glucosamine 6-phosphate => alpha-D-Glucosamine 1-phosphate. alpha-D-Glucosamine 1-phosphate <=> D-Glucosamine 6-phosphate (R02060, EC 5.4.2.10). Catalysed by phosphoglucosamine mutase: TBFG_13478.
Step 3: alpha-D-Glucosamine 1-phosphate => N-Acetyl-alpha-D-glucosamine 1-phosphate. Acetyl-CoA + alpha-D-Glucosamine 1-phosphate <=> CoA + N-Acetyl-alpha-D-glucosamine 1-phosphate (R05332, EC 2.3.1.157). Catalysed by bifunctional UDP-N-acetylglucosamine pyrophosphorylase / glucosamine-1-phosphate N-acetyltransferase: TBFG_11036.
Step 4: N-Acetyl-alpha-D-glucosamine 1-phosphate => UDP-N-acetyl-alpha-D-glucosamine. UTP + N-Acetyl-alpha-D-glucosamine 1-phosphate <=> Diphosphate + UDP-N-acetyl-alpha-D-glucosamine (R00416, EC 2.7.7.23). Catalysed by bifunctional UDP-N-acetylglucosamine pyrophosphorylase / glucosamine-1-phosphate N-acetyltransferase: TBFG_11036.
Step 5: UDP-N-acetyl-alpha-D-glucosamine => UDP-N-acetyl-3-(1-carboxyvinyl)-D-glucosamine. Phosphoenolpyruvate + UDP-N-acetyl-alpha-D-glucosamine <=> UDP-N-acetyl-3-(1-carboxyvinyl)-D-glucosamine + Orthophosphate (R00660, EC 2.5.1.7). Catalysed by UDP-N-acetylglucosamine 1-carboxyvinyltransferase: TBFG_11342.
Step 6: UDP-N-acetyl-3-(1-carboxyvinyl)-D-glucosamine => UDP-N-acetylmuramate. UDP-N-acetylmuramate + NAD+ <=> UDP-N-acetyl-3-(1-carboxyvinyl)-D-glucosamine + NADH + H+ (R03191, EC 1.3.1.98). Catalysed by UDP-N-acetylmuramate dehydrogenase: TBFG_10490. Alternatively: UDP-N-acetylmuramate + NADP+ <=> UDP-N-acetyl-3-(1-carboxyvinyl)-D-glucosamine + NADPH + H+ (R03192, EC 1.3.1.98). Catalysed by UDP-N-acetylmuramate dehydrogenase: TBFG_10490.

## Reaction sequence 2
Step 1: alpha-D-Glucose => alpha-D-Glucose 6-phosphate. ATP + alpha-D-Glucose <=> ADP + alpha-D-Glucose 6-phosphate (R01786, EC 2.7.1.2). Catalysed by glucokinase: TBFG_10663. Alternatively: Polyphosphate + alpha-D-Glucose <=> Polyphosphate + alpha-D-Glucose 6-phosphate (R02189, EC 2.7.1.63). Catalysed by polyphosphate glucokinase: TBFG_12717.
Step 2: alpha-D-Glucose 6-phosphate => D-Glucose 1-phosphate. D-Glucose 1-phosphate <=> alpha-D-Glucose 6-phosphate (R00959, EC 5.4.2.2). Catalysed by phosphoglucomutase: TBFG_13085.
Step 3: D-Glucose 1-phosphate => UDP-glucose. UTP + D-Glucose 1-phosphate <=> Diphosphate + UDP-glucose (R00289, EC 2.7.7.9). Catalysed by UTP--glucose-1-phosphate uridylyltransferase: TBFG_11011.

## Reaction sequence 3
Step 1: D-Glucose 1-phosphate => dTDP-glucose. dTTP + D-Glucose 1-phosphate <=> Diphosphate + dTDP-glucose (R02328, EC 2.7.7.24). Catalysed by glucose-1-phosphate thymidylyltransferase: TBFG_10339.
Step 2: dTDP-glucose => dTDP-4-oxo-6-deoxy-D-glucose. dTDP-glucose <=> dTDP-4-oxo-6-deoxy-D-glucose + H2O (R06513, EC 4.2.1.46). Catalysed by dTDP-glucose 4,6-dehydratase: TBFG_13501, TBFG_13818.
Step 3: dTDP-4-oxo-6-deoxy-D-glucose <=> dTDP-4-dehydro-beta-L-rhamnose (R06514, EC 5.1.3.13). Catalysed by dTDP-4-dehydrorhamnose 3,5-epimerase: TBFG_13502.
Step 4: dTDP-4-dehydro-beta-L-rhamnose => dTDP-L-rhamnose. dTDP-L-rhamnose + NADP+ <=> dTDP-4-dehydro-beta-L-rhamnose + NADPH + H+ (R02777, EC 1.1.1.133). Catalysed by dTDP-4-dehydrorhamnose reductase: TBFG_13295.

## Reaction sequence 4
Step 1: D-Fructose 6-phosphate <=> D-Mannose 6-phosphate. D-Mannose 6-phosphate <=> D-Fructose 6-phosphate (R00772, EC 5.3.1.8). Catalysed by mannose-6-phosphate isomerase: TBFG_13284.
Step 2: D-Mannose 6-phosphate <=> D-Mannose 1-phosphate (R01818, EC 5.4.2.8). Catalysed by phosphomannomutase: TBFG_13286, TBFG_13337.
Step 3: D-Mannose 1-phosphate => GDP-mannose. GTP + D-Mannose 1-phosphate <=> Diphosphate + GDP-mannose (R00885, EC 2.7.7.13). Catalysed by mannose-1-phosphate guanylyltransferase: TBFG_13293.

## Reaction sequence 5
Step 1: GDP-mannose => GDP-4-dehydro-6-deoxy-D-mannose. GDP-mannose <=> GDP-4-dehydro-6-deoxy-D-mannose + H2O (R00888, EC 4.2.1.47). Catalysed by GDPmannose 4,6-dehydratase: TBFG_11545.
Step 2: GDP-4-dehydro-6-deoxy-D-mannose => GDP-6-deoxy-D-mannose. GDP-6-deoxy-D-mannose + NAD+ <=> GDP-4-dehydro-6-deoxy-D-mannose + NADH + H+ (R03397, EC 1.1.1.281). Catalysed by GDP-4-dehydro-6-deoxy-D-mannose reductase: TBFG_10113. Alternatively: GDP-6-deoxy-D-mannose + NADP+ <=> GDP-4-dehydro-6-deoxy-D-mannose + NADPH + H+ (R03399, EC 1.1.1.281). Catalysed by GDP-4-dehydro-6-deoxy-D-mannose reductase: TBFG_10113.

## Reaction sequence 6
Step 1: alpha-D-Galactose => alpha-D-Galactose 1-phosphate. ATP + alpha-D-Galactose <=> ADP + alpha-D-Galactose 1-phosphate (R01092, EC 2.7.1.6). Catalysed by galactokinase: TBFG_10631.
Step 2: alpha-D-Galactose 1-phosphate => UDP-alpha-D-galactose. UDP-glucose + alpha-D-Galactose 1-phosphate <=> D-Glucose 1-phosphate + UDP-alpha-D-galactose (R00955, EC 2.7.7.12). Catalysed by UDPglucose--hexose-1-phosphate uridylyltransferase: TBFG_10629, TBFG_10630.

## Reaction sequence 7
Step 1: UDP-glucose <=> UDP-alpha-D-galactose (R00291, EC 5.1.3.2). Catalysed by UDP-glucose 4-epimerase: TBFG_10512, TBFG_13505, TBFG_13665.
Step 2: UDP-alpha-D-galactose <=> UDP-alpha-D-galactofuranose (R00505, EC 5.4.99.9). Catalysed by UDP-galactopyranose mutase: TBFG_13843.

## Reaction sequence 8 (genes listed for only part of it)
Step 1: Sedoheptulose 7-phosphate <=> D-glycero-alpha-D-manno-Heptose 7-phosphate (R09769, EC 5.3.1.28). Catalysed by D-sedoheptulose 7-phosphate isomerase: TBFG_10114.
Step 2: D-glycero-alpha-D-manno-Heptose 7-phosphate => D-glycero-alpha-D-manno-Heptose 1,7-bisphosphate. D-glycero-alpha-D-manno-Heptose 7-phosphate + ATP <=> D-glycero-alpha-D-manno-Heptose 1,7-bisphosphate + ADP (R09770, EC 2.7.1.168). Catalysed by D-glycero-alpha-D-manno-heptose-7-phosphate kinase: TBFG_10116.
Step 3: D-glycero-alpha-D-manno-Heptose 1,7-bisphosphate => D-glycero-alpha-D-manno-Heptose 1-phosphate. D-glycero-alpha-D-manno-Heptose 1,7-bisphosphate + H2O <=> D-glycero-alpha-D-manno-Heptose 1-phosphate + Orthophosphate (R09771, EC 3.1.3.83). Catalysed by D-glycero-D-manno-heptose 1,7-bisphosphate phosphatase: TBFG_10115.
Step 4: D-glycero-alpha-D-manno-Heptose 1-phosphate => GDP-D-glycero-alpha-D-manno-heptose. Reaction R09772. No gene is listed for this step.

## Further reactions
* Sedoheptulose 7-phosphate <=> D-glycero-beta-D-manno-Heptose 7-phosphate (R05645, EC 5.3.1.28). Catalysed by D-sedoheptulose 7-phosphate isomerase: TBFG_10114.
* D-glycero-beta-D-manno-Heptose 1,7-bisphosphate => D-glycero-beta-D-manno-Heptose 1-phosphate. D-glycero-beta-D-manno-Heptose 1,7-bisphosphate + H2O <=> D-glycero-beta-D-manno-Heptose 1-phosphate + Orthophosphate (R05647, EC 3.1.3.82). Catalysed by D-glycero-D-manno-heptose 1,7-bisphosphate phosphatase: TBFG_10115.
* dTDP-4-oxo-6-deoxy-D-glucose => dTDP-4-amino-4,6-dideoxy-D-galactose. dTDP-4-amino-4,6-dideoxy-D-galactose + 2-Oxoglutarate <=> dTDP-4-oxo-6-deoxy-D-glucose + L-Glutamate (R04438, EC 2.6.1.59). Catalysed by dTDP-4-amino-4,6-dideoxygalactose transaminase: TBFG_11535.
* UDP-glucose => UDP-glucuronate. UDP-glucose + H2O + 2 NAD+ <=> UDP-glucuronate + 2 NADH + 2 H+ (R00286, EC 1.1.1.22). Catalysed by UDPglucose 6-dehydrogenase: TBFG_10327.
* GDP-4-dehydro-6-deoxy-D-mannose => GDP-L-fucose. GDP-L-fucose + NADP+ <=> GDP-4-dehydro-6-deoxy-D-mannose + NADPH + H+ (R05692, EC 1.1.1.271). Catalysed by GDP-L-fucose synthase: TBFG_11546.
* D-Glucose 1-phosphate => ADP-glucose. ATP + D-Glucose 1-phosphate <=> Diphosphate + ADP-glucose (R00948, EC 2.7.7.27). Catalysed by glucose-1-phosphate adenylyltransferase: TBFG_11237.
* dTDP-6-deoxy-beta-L-talose <=> dTDP-L-rhamnose (R10279, EC 5.1.3.25). Catalysed by dTDP-L-rhamnose 4-epimerase: TBFG_10547.
* alpha-D-Glucose 6-phosphate <=> D-Fructose 6-phosphate (R13199, EC 5.3.1.9). Catalysed by glucose-6-phosphate isomerase: TBFG_10963.
* UDP-L-arabinose <=> UDP-L-arabinofuranose (R09009, EC 5.4.99.9). Catalysed by UDP-galactopyranose mutase: TBFG_13843.

The pathway described above: Biosynthesis of nucleotide sugars - Mycobacterium tuberculosis F11
KEGG pathway mtf01250
Class: Pathway map

## Modules complete in this genome
* UDP-Glc biosynthesis, Glc => UDP-Glc (M00549)
* UDP-Gal biosynthesis, Gal => UDP-Gal (M00554)
* dTDP-L-Rha biosynthesis, Glc-1P => dTDP-L-Rha (M00793)
* UDP-GlcNAc biosynthesis, prokaryotes, Fru-6P => UDP-GlcNAc (M00909)
* UDP-MurNAc biosynthesis, Fru-6P => UDP-MurNAc (M00995)
* GDP-L-Fuc biosynthesis, GDP-Man => GDP-L-Fuc (M01016)
* UDP-Galf biosynthesis, UDP-Glc => UDP-Galf (M01004)
* GDP-Man biosynthesis, Fru-6P => GDP-Man (M01000)
* GDP-D-Rha biosynthesis, GDP-Man => GDP-D-Rha (M01018)
